One subsystem of Path2Models BMID000000141415, a genome-scale metabolic model of Vibrio harveyi (strain ATCC BAA-1116 / BB120): 2 reactions and 2 genes.
The model assigns no subsystems; reactions are grouped by the KEGG pathway of their KEGG reaction, so a group may be only a fragment of its pathway. Arrows are two-way because the pipeline did not curate directions.

- H(+) + NADH(2-) + 3-oxoadipyl-CoA(5-) ⇌ 3-hydroxyadipyl-CoA + NAD(+) in the intracellular. (S)-3-hydroxyacyl-CoA:NAD+ oxidoreductase (EC 1.1.1.157, 1.1.1.35), encoded by VIBHAR_00460 or VIBHAR_03120. KEGG R06941.
- H2O + 2,3-didehydroadipoyl-CoA ⇌ 3-hydroxyadipyl-CoA in the intracellular. (3S)-3-hydroxyacyl-CoA hydro-lyase (EC 4.2.1.17), encoded by VIBHAR_00460 or VIBHAR_03120. KEGG R06942.

Genes: VIBHAR_00460, VIBHAR_03120

Subsystem: Caprolactam degradation